# Cardiolipin Biosynthesis CL(a-13:0/a-13:0/i-13:0/i-16:0)[rac] (SMP0541587)

Organism: Bos taurus
Category: Metabolite Pathway / Metabolic
Propagated by homology from SMP0356292

## Summary
Cardiolipin (CL) is an important component of the inner mitochondrial membrane where it constitutes about 20% of the total lipid composition. It is essential for the optimal function of numerous enzymes that are involved in mitochondrial energy metabolism (Wikipedia). Cardiolipin biosynthesis occurs mainly in the mitochondria, but there also exists an alternative synthesis route for CDP-diacylglycerol that takes place in the endoplasmic reticulum. This second route may supplement this pathway. All membrane-localized enzymes are coloured dark green in the image. First, dihydroxyacetone phosphate (or glycerone phosphate) from glycolysis is used by the cytosolic enzyme glycerol-3-phosphate dehydrogenase [NAD(+)] to synthesize sn-glycerol 3-phosphate. Second, the mitochondrial outer membrane enzyme glycerol-3-phosphate acyltransferase esterifies an acyl-group to the sn-1 position of sn-glycerol 3-phosphate to form 1-acyl-sn-glycerol 3-phosphate (lysophosphatidic acid or LPA). Third, the enzyme 1-acyl-sn-glycerol-3-phosphate acyltransferase converts LPA into phosphatidic acid (PA or 1,2-diacyl-sn-glycerol 3-phosphate) by esterifying an acyl-group to the sn-2 position of the glycerol backbone. PA is then transferred to the inner mitochondrial membrane to continue cardiolipin synthesis. Fourth, magnesium-dependent phosphatidate cytidylyltransferase catalyzes the conversion of PA into CDP-diacylglycerol. Fifth, CDP-diacylglycerol--glycerol-3-phosphate 3-phosphatidyltransferase synthesizes phosphatidylglycerophosphate (PGP). Sixth, phosphatidylglycerophosphatase and protein-tyrosine phosphatase dephosphorylates PGP to form phosphatidylglycerol (PG). Last, cardiolipin synthase catalyzes the synthesis of cardiolipin by transferring a phosphatidyl group from a second CDP-diacylglycerol to PG. It requires a divalent metal cation cofactor.

## Reactions among these elements
1. Dihydroxyacetone phosphate + NADH => Glycerol 3-phosphate + NAD; catalysed by Glycerol-3-phosphate dehydrogenase [NAD(+)], cytoplasmic (GPD1)
2. Anteisotridecanoyl-CoA + Glycerol 3-phosphate => Coenzyme A + LysoPA(a-13:0/0:0); catalysed by Glycerol-3-phosphate acyltransferase
3. LysoPA(a-13:0/0:0) + Anteisotridecanoyl-CoA => PA(a-13:0/a-13:0) + Coenzyme A; catalysed by 1-Acyl-sn-glycerol-3-phosphate acyltransferase epsilon
4. Cytidine triphosphate + PA(a-13:0/a-13:0) => Pyrophosphate + CDP-DG(a-13:0/a-13:0); catalysed by Phosphatidate cytidylyltransferase 2
5. CDP-DG(a-13:0/a-13:0) + Glycerol 3-phosphate => PGP(a-13:0/a-13:0) + Cytidine monophosphate; catalysed by CDP-diacylglycerol--glycerol-3-phosphate 3-phosphatidyltransferase, mitochondrial

## Proteins
Glycerol-3-phosphate dehydrogenase [NAD(+)], cytoplasmic (GPD1, Q5EA88); Glycerol-3-phosphate dehydrogenase [NAD(+)], cytoplasmic (GPD1, Q2HJE6); Phosphatidate cytidylyltransferase 2 (CDS2, A0JNC1); CDP-diacylglycerol--glycerol-3-phosphate 3-phosphatidyltransferase, mitochondrial (PGS1, Q2KJ28); Glycerol-3-phosphate acyltransferase; 1-Acyl-sn-glycerol-3-phosphate acyltransferase epsilon; Phosphatidylglycerophosphatase and protein-tyrosine phosphatase 1; Cardiolipin synthase

## Genes in the diagram
GPAM, AGPAT4, PTPMT1, CRLS1

## Metabolites
Anteisotridecanoyl-CoA; CDP-DG(a-13:0/a-13:0); CDP-DG(i-13:0/i-16:0); Coenzyme A; Cytidine monophosphate; Cytidine triphosphate; Dihydroxyacetone phosphate; Glycerol 3-phosphate; Hydrogen Ion; LysoPA(a-13:0/0:0); NAD; NADH; PA(a-13:0/a-13:0); PG(16:0/16:0); PGP(a-13:0/a-13:0); Phosphate; Pyrophosphate; Water

## References
PMID 16305752, PMID 16276094, PMID 19393038